Pathway: Streptomycin biosynthesis - Synechococcus sp. NB0720_010
KEGG pathway syno00521
Organism: Synechococcus sp. NB0720_010 (Prokaryotes > Bacteria > Cyanobacteriota > Synechococcus)
Genes are placed on KEGG's reference pathway by orthology. The organism may not use every step.
Only part of this genome's gene assignments is listed here.
Class: Metabolism > Biosynthesis of other secondary metabolites

Streptomycin is an aminocyclitol-aminoglycoside antibiotic produced by Streptomyces griseus. Streptomycin consists of aminocyclitol (streptidine), 6-deoxyhexose (streptose), and N-methyl-L-glucosamine moieties, which are formed by independent biosynthetic pathways. All of the moieties are derived from D-glucose. The streptidine moiety is synthesized via myo-inositol, which is then oxidized at C-1 and transaminated to give scyllo-inosamine. After phosphorylation, the compound is transamidinated by arginine. The same procedure is repeated at the C-3 position. The streptose moiety is made from D-glucose via a dTDP-glucose pathway. The exact biosynthetic route for the N-methyl-L-glucosamine moiety is unknown, though the biosynthetic gene cluster have been proposed.

## dTDP-L-Rha biosynthesis, Glc-1P => dTDP-L-Rha (module M00793, complete in this genome)
Step 1: D-Glucose 1-phosphate => dTDP-glucose. dTTP + D-Glucose 1-phosphate <=> Diphosphate + dTDP-glucose (R02328, EC 2.7.7.24). Catalysed by glucose-1-phosphate thymidylyltransferase: rfbA (LY254_07920).
Step 2: dTDP-glucose => dTDP-4-oxo-6-deoxy-D-glucose. dTDP-glucose <=> dTDP-4-oxo-6-deoxy-D-glucose + H2O (R06513, EC 4.2.1.46). Catalysed by dTDP-glucose 4,6-dehydratase: rfbB (LY254_07935).
Step 3: dTDP-4-oxo-6-deoxy-D-glucose <=> dTDP-4-dehydro-beta-L-rhamnose (R06514, EC 5.1.3.13). Catalysed by dTDP-4-dehydrorhamnose 3,5-epimerase: rfbC (LY254_07410), rfbC (LY254_07925).
Step 4: dTDP-4-dehydro-beta-L-rhamnose => dTDP-L-rhamnose. dTDP-L-rhamnose + NADP+ <=> dTDP-4-dehydro-beta-L-rhamnose + NADPH + H+ (R02777, EC 1.1.1.133). Catalysed by dTDP-4-dehydrorhamnose reductase: rfbD (LY254_07930).

## Further reactions
* D-Glucose 1-phosphate <=> D-Glucose 6-phosphate (R08639, EC 5.4.2.2). Catalysed by phosphoglucomutase: LY254_05765.
* D-Glucose => D-Glucose 6-phosphate. ATP + D-Glucose <=> ADP + D-Glucose 6-phosphate (R00299, EC 2.7.1.2). Catalysed by glucokinase: glk (LY254_00745); glucokinase: LY254_00690.

## Modules complete in this genome
* dTDP-L-Rha biosynthesis, Glc-1P => dTDP-L-Rha (M00793)
